A KEGG organism pathway
Organism: Bordetella sp. H567 (Prokaryotes > Bacteria > Betaproteobacteria > Bordetella)
The steps and any description are KEGG's general ones. This genome's genes are matched to them by orthology.

## Reaction sequence 1
Step 1: Pyruvate => (S)-2-Acetolactate. (S)-2-Acetolactate + CO2 <=> 2 Pyruvate (R00226, EC 2.2.1.6). Catalysed by acetolactate synthase I/II/III large subunit: AKI39_00900, AKI39_04595, AKI39_05060, AKI39_08385, AKI39_18490, AKI39_19575; acetolactate synthase I/III small subunit: AKI39_18485.
Step 2: (S)-2-Acetolactate <=> 3-Hydroxy-3-methyl-2-oxobutanoic acid (R05071, EC 1.1.1.86). Catalysed by ketol-acid reductoisomerase: AKI39_18480.
Step 3: 3-Hydroxy-3-methyl-2-oxobutanoic acid => (R)-2,3-Dihydroxy-3-methylbutanoate. (R)-2,3-Dihydroxy-3-methylbutanoate + NADP+ <=> 3-Hydroxy-3-methyl-2-oxobutanoic acid + NADPH + H+ (R04440, EC 1.1.1.86). Catalysed by ketol-acid reductoisomerase: AKI39_18480.
- Alternative to steps 2-3: (S)-2-Acetolactate => (R)-2,3-Dihydroxy-3-methylbutanoate. (R)-2,3-Dihydroxy-3-methylbutanoate + NADP+ <=> (S)-2-Acetolactate + NADPH + H+ (R04439, EC 1.1.1.86). Catalysed by ketol-acid reductoisomerase: AKI39_18480.
Step 4: (R)-2,3-Dihydroxy-3-methylbutanoate => 3-Methyl-2-oxobutanoic acid. (R)-2,3-Dihydroxy-3-methylbutanoate <=> 3-Methyl-2-oxobutanoic acid + H2O (R04441, EC 4.2.1.9). Catalysed by dihydroxy-acid dehydratase: AKI39_01700, AKI39_19760.
Step 5: 3-Methyl-2-oxobutanoic acid <=> L-Valine. L-Valine + 2-Oxoglutarate <=> 3-Methyl-2-oxobutanoic acid + L-Glutamate (R01214, EC 2.6.1.42). Catalysed by branched-chain amino acid aminotransferase: AKI39_04910.
Step 6: New starting compound: 2-Oxobutanoate => (S)-2-Aceto-2-hydroxybutanoate. Pyruvate + 2-Oxobutanoate <=> (S)-2-Aceto-2-hydroxybutanoate + CO2 (R08648, EC 2.2.1.6). Catalysed by acetolactate synthase I/II/III large subunit: AKI39_00900, AKI39_04595, AKI39_05060, AKI39_08385, AKI39_18490, AKI39_19575; acetolactate synthase I/III small subunit: AKI39_18485.
Step 7: (S)-2-Aceto-2-hydroxybutanoate <=> (R)-3-Hydroxy-3-methyl-2-oxopentanoate (R05069, EC 1.1.1.86). Catalysed by ketol-acid reductoisomerase: AKI39_18480.
Step 8: (R)-3-Hydroxy-3-methyl-2-oxopentanoate => (R)-2,3-Dihydroxy-3-methylpentanoate. (R)-2,3-Dihydroxy-3-methylpentanoate + NADP+ <=> (R)-3-Hydroxy-3-methyl-2-oxopentanoate + NADPH + H+ (R05068, EC 1.1.1.86). Catalysed by ketol-acid reductoisomerase: AKI39_18480.
Step 9: (R)-2,3-Dihydroxy-3-methylpentanoate => (S)-3-Methyl-2-oxopentanoic acid. (R)-2,3-Dihydroxy-3-methylpentanoate <=> (S)-3-Methyl-2-oxopentanoic acid + H2O (R05070, EC 4.2.1.9). Catalysed by dihydroxy-acid dehydratase: AKI39_01700, AKI39_19760.
Step 10: (S)-3-Methyl-2-oxopentanoic acid <=> L-Isoleucine. L-Isoleucine + 2-Oxoglutarate <=> (S)-3-Methyl-2-oxopentanoic acid + L-Glutamate (R02199, EC 2.6.1.42). Catalysed by branched-chain amino acid aminotransferase: AKI39_04910.

## Reaction sequence 2
Step 1: L-Aspartate => 4-Phospho-L-aspartate. ATP + L-Aspartate <=> ADP + 4-Phospho-L-aspartate (R00480, EC 2.7.2.4). Catalysed by aspartate kinase: AKI39_07015.
Step 2: 4-Phospho-L-aspartate => L-Aspartate 4-semialdehyde. L-Aspartate 4-semialdehyde + Orthophosphate + NADP+ <=> 4-Phospho-L-aspartate + NADPH + H+ (R02291, EC 1.2.1.11). Catalysed by aspartate-semialdehyde dehydrogenase: AKI39_09075.
Step 3: L-Aspartate 4-semialdehyde => (2S,4S)-4-Hydroxy-2,3,4,5-tetrahydrodipicolinate. L-Aspartate 4-semialdehyde + Pyruvate <=> (2S,4S)-4-Hydroxy-2,3,4,5-tetrahydrodipicolinate + H2O (R10147, EC 4.3.3.7). Catalysed by 4-hydroxy-tetrahydrodipicolinate synthase: AKI39_06795, AKI39_11810, AKI39_19020, AKI39_20575, AKI39_23825.
Step 4: (2S,4S)-4-Hydroxy-2,3,4,5-tetrahydrodipicolinate => 2,3,4,5-Tetrahydrodipicolinate. 2,3,4,5-Tetrahydrodipicolinate + NAD+ + H2O <=> (2S,4S)-4-Hydroxy-2,3,4,5-tetrahydrodipicolinate + NADH + H+ (R04198, EC 1.17.1.8). Catalysed by 4-hydroxy-tetrahydrodipicolinate reductase: AKI39_05675. Alternatively: 2,3,4,5-Tetrahydrodipicolinate + NADP+ + H2O <=> (2S,4S)-4-Hydroxy-2,3,4,5-tetrahydrodipicolinate + NADPH + H+ (R04199, EC 1.17.1.8). Catalysed by 4-hydroxy-tetrahydrodipicolinate reductase: AKI39_05675.
Step 5: 2,3,4,5-Tetrahydrodipicolinate => N-Succinyl-2-L-amino-6-oxoheptanedioate. Succinyl-CoA + 2,3,4,5-Tetrahydrodipicolinate + H2O <=> CoA + N-Succinyl-2-L-amino-6-oxoheptanedioate (R04365, EC 2.3.1.117). Catalysed by 2,3,4,5-tetrahydropyridine-2,6-dicarboxylate N-succinyltransferase: dapD (AKI39_15455).
Step 6: N-Succinyl-2-L-amino-6-oxoheptanedioate => N-Succinyl-LL-2,6-diaminoheptanedioate. N-Succinyl-LL-2,6-diaminoheptanedioate + 2-Oxoglutarate <=> N-Succinyl-2-L-amino-6-oxoheptanedioate + L-Glutamate (R04475, EC 2.6.1.17). Catalysed by acetylornithine/N-succinyldiaminopimelate aminotransferase: argD (AKI39_00865); N-succinyldiaminopimelate aminotransferase: AKI39_15450.
Step 7: N-Succinyl-LL-2,6-diaminoheptanedioate => LL-2,6-Diaminoheptanedioate. N-Succinyl-LL-2,6-diaminoheptanedioate + H2O <=> Succinate + LL-2,6-Diaminoheptanedioate (R02734, EC 3.5.1.18). Catalysed by succinyl-diaminopimelate desuccinylase: AKI39_15460.
Step 8: LL-2,6-Diaminoheptanedioate <=> meso-2,6-Diaminoheptanedioate (R02735, EC 5.1.1.7). Catalysed by diaminopimelate epimerase: AKI39_23400.
Step 9: meso-2,6-Diaminoheptanedioate => L-Lysine. meso-2,6-Diaminoheptanedioate <=> L-Lysine + CO2 (R00451, EC 4.1.1.20). Catalysed by diaminopimelate decarboxylase: AKI39_24245.

## Reaction sequence 3
Step 1: 5-Phospho-alpha-D-ribose 1-diphosphate => 1-(5-Phospho-D-ribosyl)-ATP. 1-(5-Phospho-D-ribosyl)-ATP + Diphosphate <=> ATP + 5-Phospho-alpha-D-ribose 1-diphosphate (R01071, EC 2.4.2.17). Catalysed by ATP phosphoribosyltransferase: hisG (AKI39_00565); ATP phosphoribosyltransferase regulatory subunit: hisZ (AKI39_08610).
Step 2: 1-(5-Phospho-D-ribosyl)-ATP => Phosphoribosyl-AMP. 1-(5-Phospho-D-ribosyl)-ATP + H2O <=> Phosphoribosyl-AMP + Diphosphate (R04035, EC 3.6.1.31). Catalysed by phosphoribosyl-ATP pyrophosphohydrolase: AKI39_00605.
Step 3: Phosphoribosyl-AMP => 5-(5-Phospho-D-ribosylaminoformimino)-1-(5-phosphoribosyl)-imidazole-4-carboxamide. Phosphoribosyl-AMP + H2O <=> 5-(5-Phospho-D-ribosylaminoformimino)-1-(5-phosphoribosyl)-imidazole-4-carboxamide (R04037, EC 3.5.4.19). Catalysed by phosphoribosyl-AMP cyclohydrolase: hisI (AKI39_00600).
Step 4: 5-(5-Phospho-D-ribosylaminoformimino)-1-(5-phosphoribosyl)-imidazole-4-carboxamide <=> N-(5'-Phospho-D-1'-ribulosylformimino)-5-amino-1-(5''-phospho-D-ribosyl)-4-imidazolecarboxamide (R04640, EC 5.3.1.16). Catalysed by phosphoribosylformimino-5-aminoimidazole carboxamide ribotide isomerase: AKI39_00590.
Step 5: N-(5'-Phospho-D-1'-ribulosylformimino)-5-amino-1-(5''-phospho-D-ribosyl)-4-imidazolecarboxamide => D-erythro-1-(Imidazol-4-yl)glycerol 3-phosphate. N-(5'-Phospho-D-1'-ribulosylformimino)-5-amino-1-(5''-phospho-D-ribosyl)-4-imidazolecarboxamide + L-Glutamine <=> D-erythro-1-(Imidazol-4-yl)glycerol 3-phosphate + 1-(5'-Phosphoribosyl)-5-amino-4-imidazolecarboxamide + L-Glutamate (R04558, EC 4.3.2.10). Catalysed by imidazole glycerol-phosphate synthase subunit HisF: AKI39_00595; imidazole glycerol-phosphate synthase subunit HisH: hisH (AKI39_00585).
Step 6: D-erythro-1-(Imidazol-4-yl)glycerol 3-phosphate => 3-(Imidazol-4-yl)-2-oxopropyl phosphate. D-erythro-1-(Imidazol-4-yl)glycerol 3-phosphate <=> 3-(Imidazol-4-yl)-2-oxopropyl phosphate + H2O (R03457, EC 4.2.1.19). Catalysed by imidazoleglycerol-phosphate dehydratase: AKI39_00580.
Step 7: 3-(Imidazol-4-yl)-2-oxopropyl phosphate => L-Histidinol phosphate. L-Histidinol phosphate + 2-Oxoglutarate <=> 3-(Imidazol-4-yl)-2-oxopropyl phosphate + L-Glutamate (R03243, EC 2.6.1.9). Catalysed by histidinol-phosphate aminotransferase: AKI39_00575, AKI39_08585, AKI39_17150.
Step 8: L-Histidinol phosphate => L-Histidinol. L-Histidinol phosphate + H2O <=> L-Histidinol + Orthophosphate (R03013, EC 3.1.3.15). Catalysed by histidinol-phosphatase: AKI39_05870.
Step 9: L-Histidinol => L-Histidinal. L-Histidinol + NAD+ <=> L-Histidinal + NADH + H+ (R03012, EC 1.1.1.23). Catalysed by histidinol dehydrogenase: AKI39_00570.
Step 10: L-Histidinal => L-Histidine. L-Histidinal + H2O + NAD+ <=> L-Histidine + NADH + H+ (R01163, EC 1.1.1.23). Catalysed by histidinol dehydrogenase: AKI39_00570.

## Reaction sequence 4
Step 1: Phosphoenolpyruvate + D-Erythrose 4-phosphate => 2-Dehydro-3-deoxy-D-arabino-heptonate 7-phosphate. Phosphoenolpyruvate + D-Erythrose 4-phosphate + H2O <=> 2-Dehydro-3-deoxy-D-arabino-heptonate 7-phosphate + Orthophosphate (R01826, EC 2.5.1.54). Catalysed by 3-deoxy-7-phosphoheptulonate synthase: AKI39_16010, AKI39_17250.
Step 2: 2-Dehydro-3-deoxy-D-arabino-heptonate 7-phosphate => 3-Dehydroquinate. 2-Dehydro-3-deoxy-D-arabino-heptonate 7-phosphate <=> 3-Dehydroquinate + Orthophosphate (R03083, EC 4.2.3.4). Catalysed by 3-dehydroquinate synthase: AKI39_24225.
Step 3: 3-Dehydroquinate => 3-Dehydroshikimate. 3-Dehydroquinate <=> 3-Dehydroshikimate + H2O (R03084, EC 4.2.1.10). Catalysed by 3-dehydroquinate dehydratase II: AKI39_02845.
Step 4: 3-Dehydroshikimate => Shikimate. Shikimate + NADP+ <=> 3-Dehydroshikimate + NADPH + H+ (R02413, EC 1.1.1.25). Catalysed by shikimate dehydrogenase: aroE (AKI39_02790).
Step 5: Shikimate => Shikimate 3-phosphate. ATP + Shikimate <=> ADP + Shikimate 3-phosphate (R02412, EC 2.7.1.71). Catalysed by shikimate kinase: AKI39_24230.
Step 6: Shikimate 3-phosphate => 5-O-(1-Carboxyvinyl)-3-phosphoshikimate. Phosphoenolpyruvate + Shikimate 3-phosphate <=> Orthophosphate + 5-O-(1-Carboxyvinyl)-3-phosphoshikimate (R03460, EC 2.5.1.19). Catalysed by 3-phosphoshikimate 1-carboxyvinyltransferase: AKI39_17140.
Step 7: 5-O-(1-Carboxyvinyl)-3-phosphoshikimate => Chorismate. 5-O-(1-Carboxyvinyl)-3-phosphoshikimate <=> Chorismate + Orthophosphate (R01714, EC 4.2.3.5). Catalysed by chorismate synthase: AKI39_09050.

## Reaction sequence 5
Step 1: Chorismate => Anthranilate. Chorismate + Ammonia <=> Anthranilate + Pyruvate + H2O (R00985, EC 4.1.3.27). Catalysed by anthranilate synthase component I: AKI39_22900; anthranilate synthase component II: AKI39_22905. Alternatively: Chorismate + L-Glutamine <=> Anthranilate + Pyruvate + L-Glutamate (R00986, EC 4.1.3.27). Catalysed by anthranilate synthase component I: AKI39_22900; anthranilate synthase component II: AKI39_22905.
Step 2: Anthranilate => N-(5-Phospho-D-ribosyl)anthranilate. N-(5-Phospho-D-ribosyl)anthranilate + Diphosphate <=> Anthranilate + 5-Phospho-alpha-D-ribose 1-diphosphate (R01073, EC 2.4.2.18). Catalysed by anthranilate phosphoribosyltransferase: trpD (AKI39_22910).
Step 3: N-(5-Phospho-D-ribosyl)anthranilate <=> 1-(2-Carboxyphenylamino)-1-deoxy-D-ribulose 5-phosphate (R03509, EC 5.3.1.24). Catalysed by phosphoribosylanthranilate isomerase: AKI39_09090.
Step 4: 1-(2-Carboxyphenylamino)-1-deoxy-D-ribulose 5-phosphate => Indoleglycerol phosphate. 1-(2-Carboxyphenylamino)-1-deoxy-D-ribulose 5-phosphate <=> Indoleglycerol phosphate + CO2 + H2O (R03508, EC 4.1.1.48). Catalysed by indole-3-glycerol phosphate synthase: trpC (AKI39_22915).
Step 5: Indoleglycerol phosphate => L-Tryptophan. L-Serine + Indoleglycerol phosphate <=> L-Tryptophan + D-Glyceraldehyde 3-phosphate + H2O (R02722, EC 4.2.1.20). Catalysed by tryptophan synthase alpha chain: AKI39_07625; tryptophan synthase beta chain: AKI39_07620.

## Reaction sequence 6
Step 1: L-Glutamate => N-Acetyl-L-glutamate. Acetyl-CoA + L-Glutamate <=> CoA + N-Acetyl-L-glutamate (R00259, EC 2.3.1.1). Catalysed by glutamate N-acetyltransferase / amino-acid N-acetyltransferase: argJ (AKI39_21860); amino-acid N-acetyltransferase: AKI39_16265.
Step 2: N-Acetyl-L-glutamate => N-Acetyl-L-glutamate 5-phosphate. ATP + N-Acetyl-L-glutamate <=> ADP + N-Acetyl-L-glutamate 5-phosphate (R02649, EC 2.7.2.8). Catalysed by acetylglutamate kinase: AKI39_22955.
Step 3: N-Acetyl-L-glutamate 5-phosphate => N-Acetyl-L-glutamate 5-semialdehyde. N-Acetyl-L-glutamate 5-semialdehyde + Orthophosphate + NADP+ <=> N-Acetyl-L-glutamate 5-phosphate + NADPH + H+ (R03443, EC 1.2.1.38). Catalysed by N-acetyl-gamma-glutamyl-phosphate reductase: AKI39_02980, AKI39_15065.
Step 4: N-Acetyl-L-glutamate 5-semialdehyde => N-Acetylornithine. N-Acetylornithine + 2-Oxoglutarate <=> N-Acetyl-L-glutamate 5-semialdehyde + L-Glutamate (R02283, EC 2.6.1.11). Catalysed by acetylornithine/N-succinyldiaminopimelate aminotransferase: argD.
Step 5: N-Acetylornithine => L-Ornithine. N-Acetylornithine + H2O <=> Acetate + L-Ornithine (R00669, EC 3.5.1.16). Catalysed by acetylornithine deacetylase: AKI39_07615, AKI39_12965. Alternatively: N-Acetylornithine + L-Glutamate <=> L-Ornithine + N-Acetyl-L-glutamate (R02282, EC 2.3.1.35). Catalysed by glutamate N-acetyltransferase / amino-acid N-acetyltransferase: argJ.

## Reaction sequence 7
Step 1: Glycerone phosphate <=> D-Glyceraldehyde 3-phosphate. D-Glyceraldehyde 3-phosphate <=> Glycerone phosphate (R01015, EC 5.3.1.1). Catalysed by triosephosphate isomerase (TIM): AKI39_18315.
Step 2: D-Glyceraldehyde 3-phosphate <=> 3-Phospho-D-glyceroyl phosphate. D-Glyceraldehyde 3-phosphate + Orthophosphate + NAD+ <=> 3-Phospho-D-glyceroyl phosphate + NADH + H+ (R01061, EC 1.2.1.12). Catalysed by glyceraldehyde 3-phosphate dehydrogenase (phosphorylating): gapA (AKI39_04285).
Step 3: 3-Phospho-D-glyceroyl phosphate <=> 3-Phospho-D-glycerate. ATP + 3-Phospho-D-glycerate <=> ADP + 3-Phospho-D-glyceroyl phosphate (R01512, EC 2.7.2.3). Catalysed by phosphoglycerate kinase: AKI39_04290.
Step 4: 3-Phospho-D-glycerate <=> 2-Phospho-D-glycerate. 2-Phospho-D-glycerate <=> 3-Phospho-D-glycerate (R01518, EC 5.4.2.11). Catalysed by 2,3-bisphosphoglycerate-dependent phosphoglycerate mutase: gpmA (AKI39_22985); 2,3-bisphosphoglycerate-dependent phosphoglycerate mutase: AKI39_06020.
Step 5: 2-Phospho-D-glycerate <=> Phosphoenolpyruvate. 2-Phospho-D-glycerate <=> Phosphoenolpyruvate + H2O (R00658, EC 4.2.1.11). Catalysed by enolase 1/2/3: eno (AKI39_07985).
Step 6: Phosphoenolpyruvate => Pyruvate. ATP + Pyruvate <=> ADP + Phosphoenolpyruvate (R00200, EC 2.7.1.40). Catalysed by pyruvate kinase: AKI39_05790.

## Reaction sequence 8
Step 1: L-Aspartate => 4-Phospho-L-aspartate. Reaction R00480 (AKI39_07015), as in step 1 of reaction sequence 2.
Step 2: 4-Phospho-L-aspartate => L-Aspartate 4-semialdehyde. Reaction R02291 (AKI39_09075), as in step 2 of reaction sequence 2.
Step 3: L-Aspartate 4-semialdehyde => L-Homoserine. L-Homoserine + NAD+ <=> L-Aspartate 4-semialdehyde + NADH + H+ (R01773, EC 1.1.1.3). Catalysed by homoserine dehydrogenase: AKI39_16500. Alternatively: L-Homoserine + NADP+ <=> L-Aspartate 4-semialdehyde + NADPH + H+ (R01775, EC 1.1.1.3). Catalysed by homoserine dehydrogenase: AKI39_16500.
Step 4: L-Homoserine => O-Phospho-L-homoserine. ATP + L-Homoserine <=> ADP + O-Phospho-L-homoserine (R01771, EC 2.7.1.39). Catalysed by homoserine kinase type II: AKI39_09000.
Step 5: O-Phospho-L-homoserine => L-Threonine. O-Phospho-L-homoserine + H2O <=> L-Threonine + Orthophosphate (R01466, EC 4.2.3.1). Catalysed by threonine synthase: AKI39_16495.

## Reaction sequence 9
Step 1: D-Fructose 6-phosphate + D-Glyceraldehyde 3-phosphate <=> D-Erythrose 4-phosphate + D-Xylulose 5-phosphate (R01067, EC 2.2.1.1). Catalysed by transketolase: AKI39_04280, AKI39_20055.
Step 2: D-Erythrose 4-phosphate + D-Fructose 6-phosphate <=> Sedoheptulose 7-phosphate + D-Glyceraldehyde 3-phosphate. Sedoheptulose 7-phosphate + D-Glyceraldehyde 3-phosphate <=> D-Erythrose 4-phosphate + D-Fructose 6-phosphate (R08575, EC 2.2.1.2). Catalysed by transaldolase / glucose-6-phosphate isomerase: AKI39_20060.
Step 3: Sedoheptulose 7-phosphate + D-Glyceraldehyde 3-phosphate <=> D-Ribose 5-phosphate + D-Xylulose 5-phosphate (R01641, EC 2.2.1.1). Catalysed by transketolase: AKI39_04280, AKI39_20055.
Step 4: D-Xylulose 5-phosphate <=> D-Ribulose 5-phosphate. D-Ribulose 5-phosphate <=> D-Xylulose 5-phosphate (R01529, EC 5.1.3.1). Catalysed by ribulose-phosphate 3-epimerase: AKI39_22890.
Step 5: D-Ribulose 5-phosphate <=> D-Ribose 5-phosphate. D-Ribose 5-phosphate <=> D-Ribulose 5-phosphate (R01056, EC 5.3.1.6). Catalysed by ribose 5-phosphate isomerase A: AKI39_16280.

## Reaction sequence 10
Step 1: 3-Phospho-D-glycerate <=> 3-Phosphonooxypyruvate. 3-Phospho-D-glycerate + NAD+ <=> 3-Phosphonooxypyruvate + NADH + H+ (R01513, EC 1.1.1.95). Catalysed by D-3-phosphoglycerate dehydrogenase / 2-oxoglutarate reductase: AKI39_00255, AKI39_00270, AKI39_03715, AKI39_06385, AKI39_12595, AKI39_13295, AKI39_16490, AKI39_22430.
Step 2: 3-Phosphonooxypyruvate <=> O-Phospho-L-serine. O-Phospho-L-serine + 2-Oxoglutarate <=> 3-Phosphonooxypyruvate + L-Glutamate (R04173, EC 2.6.1.52). Catalysed by phosphoserine aminotransferase: AKI39_17160.
Step 3: O-Phospho-L-serine => L-Serine. O-Phospho-L-serine + H2O <=> L-Serine + Orthophosphate (R00582, EC 3.1.3.3). Catalysed by phosphoserine phosphatase: AKI39_17905.

## Reaction sequence 11
Step 1: Chorismate <=> Prephenate (R01715, EC 5.4.99.5). Catalysed by chorismate mutase / prephenate dehydratase: AKI39_17155.
Step 2: Prephenate => Phenylpyruvate. Prephenate <=> Phenylpyruvate + H2O + CO2 (R01373, EC 4.2.1.51, 4.2.1.91). Catalysed by cyclohexadienyl dehydratase: AKI39_04160; chorismate mutase / prephenate dehydratase: AKI39_17155.
Step 3: Phenylpyruvate => L-Phenylalanine. L-Phenylalanine + 2-Oxoglutarate <=> Phenylpyruvate + L-Glutamate (R00694, EC 2.6.1.1, 2.6.1.57, 2.6.1.9). Catalysed by aspartate aminotransferase: AKI39_10135; histidinol-phosphate aminotransferase: AKI39_00575, AKI39_08585, AKI39_17150; aromatic-amino-acid transaminase: AKI39_15405.

## Reaction sequence 12
Step 1: Chorismate => Prephenate. Reaction R01715 (AKI39_17155), as in step 1 of reaction sequence 11.
Step 2: Prephenate => 3-(4-Hydroxyphenyl)pyruvate. Prephenate + NAD+ <=> 3-(4-Hydroxyphenyl)pyruvate + CO2 + NADH + H+ (R01728, EC 1.3.1.12). Catalysed by prephenate dehydrogenase: AKI39_17145.
Step 3: 3-(4-Hydroxyphenyl)pyruvate => L-Tyrosine. L-Tyrosine + 2-Oxoglutarate <=> 3-(4-Hydroxyphenyl)pyruvate + L-Glutamate (R00734, EC 2.6.1.1, 2.6.1.57, 2.6.1.9). Catalysed by aspartate aminotransferase: AKI39_10135; histidinol-phosphate aminotransferase: AKI39_00575, AKI39_08585, AKI39_17150; aromatic-amino-acid transaminase: AKI39_15405.

## Reaction sequence 13
Step 1: Oxaloacetate + Acetyl-CoA => Citrate. Citrate + CoA <=> Acetyl-CoA + H2O + Oxaloacetate (R00351, EC 2.3.3.1, 2.3.3.5). Catalysed by citrate synthase: gltA (AKI39_17520), AKI39_18995; 2-methylcitrate synthase: AKI39_17570.
Step 2: Citrate => Isocitrate. Citrate <=> cis-Aconitate + H2O (R01325, EC 4.2.1.3). Catalysed by aconitate hydratase 2 / 2-methylisocitrate dehydratase: AKI39_17705; aconitate hydratase A / 2-methylisocitrate dehydratase: acnA (AKI39_07530), AKI39_12505, AKI39_20130, AKI39_21035. Then: Isocitrate <=> cis-Aconitate + H2O (R01900, EC 4.2.1.3). Catalysed by aconitate hydratase 2 / 2-methylisocitrate dehydratase: AKI39_17705; aconitate hydratase A / 2-methylisocitrate dehydratase: acnA, AKI39_12505, AKI39_20130, AKI39_21035. Alternatively: Citrate <=> Isocitrate (R01324, EC 4.2.1.3). Catalysed by aconitate hydratase 2 / 2-methylisocitrate dehydratase: AKI39_17705; aconitate hydratase A / 2-methylisocitrate dehydratase: acnA, AKI39_12505, AKI39_20130, AKI39_21035.
Step 3: Isocitrate => 2-Oxoglutarate. Isocitrate + NADP+ <=> Oxalosuccinate + NADPH + H+ (R01899, EC 1.1.1.42). Catalysed by isocitrate dehydrogenase: AKI39_01290, AKI39_18920. Then: Oxalosuccinate <=> 2-Oxoglutarate + CO2 (R00268, EC 1.1.1.42). Catalysed by isocitrate dehydrogenase: AKI39_01290, AKI39_18920. Alternatively: Isocitrate + NADP+ <=> 2-Oxoglutarate + CO2 + NADPH + H+ (R00267, EC 1.1.1.42). Catalysed by isocitrate dehydrogenase: AKI39_01290, AKI39_18920.

## Reaction sequence 14
Step 1: L-Glutamate => L-Glutamyl 5-phosphate. ATP + L-Glutamate <=> ADP + L-Glutamyl 5-phosphate (R00239, EC 2.7.2.11). Catalysed by glutamate 5-kinase: AKI39_01550.
Step 2: L-Glutamyl 5-phosphate => L-Glutamate 5-semialdehyde. L-Glutamate 5-semialdehyde + Orthophosphate + NADP+ <=> L-Glutamyl 5-phosphate + NADPH + H+ (R03313, EC 1.2.1.41). Catalysed by glutamate-5-semialdehyde dehydrogenase: AKI39_08050.
Step 3: L-Glutamate 5-semialdehyde => (S)-1-Pyrroline-5-carboxylate. L-Glutamate 5-semialdehyde <=> (S)-1-Pyrroline-5-carboxylate + H2O (R03314). Non-enzymatic.
Step 4: (S)-1-Pyrroline-5-carboxylate => L-Proline. L-Proline + NADP+ <=> (S)-1-Pyrroline-5-carboxylate + NADPH + H+ (R01251, EC 1.5.1.2). Catalysed by pyrroline-5-carboxylate reductase: AKI39_14035.

## Reaction sequence 15
Step 1: Carbamoyl phosphate + L-Ornithine => L-Citrulline. Carbamoyl phosphate + L-Ornithine <=> Orthophosphate + L-Citrulline (R01398, EC 2.1.3.3). Catalysed by ornithine carbamoyltransferase: AKI39_15735.
Step 2: L-Citrulline + L-Aspartate => N-(L-Arginino)succinate. ATP + L-Citrulline + L-Aspartate <=> AMP + Diphosphate + N-(L-Arginino)succinate (R01954, EC 6.3.4.5). Catalysed by argininosuccinate synthase: AKI39_15755.
Step 3: N-(L-Arginino)succinate => L-Arginine + Fumarate. N-(L-Arginino)succinate <=> Fumarate + L-Arginine (R01086, EC 4.3.2.1). Catalysed by argininosuccinate lyase: AKI39_03410, AKI39_11640, AKI39_14445.

## Reaction sequence 16 (genes listed for only part of it)
Step 1: L-Aspartate => 4-Phospho-L-aspartate. Reaction R00480 (AKI39_07015), as in step 1 of reaction sequence 2.
Step 2: 4-Phospho-L-aspartate => L-Aspartate 4-semialdehyde. Reaction R02291 (AKI39_09075), as in step 2 of reaction sequence 2.
Step 3: L-Aspartate 4-semialdehyde => L-Homoserine. Reaction R01773 (AKI39_16500), as in step 3 of reaction sequence 8. Alternatively: Reaction R01775 (AKI39_16500), as in step 3 of reaction sequence 8.
Step 4: L-Homoserine => O-Succinyl-L-homoserine. Succinyl-CoA + L-Homoserine <=> CoA + O-Succinyl-L-homoserine (R01777, EC 2.3.1.46). Catalysed by homoserine O-acetyltransferase/O-succinyltransferase: metX (AKI39_22170).
Step 5: O-Succinyl-L-homoserine => L-Cystathionine. Reaction R03260. No gene is listed for this step.
Step 6: From the product of step 3: L-Homoserine => O-Phospho-L-homoserine. Reaction R01771 (AKI39_09000), as in step 4 of reaction sequence 8.
Step 7: O-Phospho-L-homoserine => L-Cystathionine. Reaction R13363. No gene is listed for this step.
Step 8: L-Cystathionine => L-Homocysteine. L-Cystathionine + H2O <=> L-Homocysteine + Ammonia + Pyruvate (R01286, EC 4.4.1.13). Catalysed by cysteine-S-conjugate beta-lyase: AKI39_00825, AKI39_06855.
Step 9: L-Homocysteine => L-Methionine. 5-Methyltetrahydrofolate + L-Homocysteine <=> Tetrahydrofolate + L-Methionine (R00946, EC 2.1.1.13). Catalysed by 5-methyltetrahydrofolate--homocysteine methyltransferase: AKI39_22360. Alternatively: 5-Methyltetrahydropteroyltri-L-glutamate + L-Homocysteine <=> Tetrahydropteroyltri-L-glutamate + L-Methionine (R04405, EC 2.1.1.14). Catalysed by 5-methyltetrahydropteroyltriglutamate--homocysteine methyltransferase: AKI39_08885.

## Reaction sequence 17 (genes listed for only part of it)
Step 1: Pyruvate => (R)-2-Methylmalate. Reaction R07399. No gene is listed for this step.
Step 2: (R)-2-Methylmalate => 2-Methylmaleate. (R)-2-Methylmalate <=> 2-Methylmaleate + H2O (R03896, EC 4.2.1.35). Catalysed by 3-isopropylmalate/(R)-2-methylmalate dehydratase large subunit: AKI39_01170, AKI39_02035, AKI39_06400, AKI39_07065, AKI39_09060, AKI39_11345, AKI39_19110, AKI39_20935, AKI39_22230; 3-isopropylmalate/(R)-2-methylmalate dehydratase small subunit: AKI39_01165, AKI39_02040, AKI39_06405, AKI39_07070, AKI39_09065, AKI39_20930, AKI39_22225.
Step 3: 2-Methylmaleate => D-erythro-3-Methylmalate. 2-Methylmaleate + H2O <=> D-erythro-3-Methylmalate (R03898, EC 4.2.1.35). Catalysed by 3-isopropylmalate/(R)-2-methylmalate dehydratase large subunit: AKI39_01170, AKI39_02035, AKI39_06400, AKI39_07065, AKI39_09060, AKI39_11345, AKI39_19110, AKI39_20935, AKI39_22230; 3-isopropylmalate/(R)-2-methylmalate dehydratase small subunit: AKI39_01165, AKI39_02040, AKI39_06405, AKI39_07070, AKI39_09065, AKI39_20930, AKI39_22225.
Step 4: D-erythro-3-Methylmalate => 2-Oxobutanoate. 2-Oxobutanoate + CO2 + NADH + H+ <=> D-erythro-3-Methylmalate + NAD+ (R00994, EC 1.1.1.85). Catalysed by 3-isopropylmalate dehydrogenase: AKI39_02045, AKI39_09070, AKI39_11195, AKI39_18130, AKI39_22220.

## Further reactions
- N-Acetyl-L-citrulline => L-Citrulline. N-Acetyl-L-citrulline + H2O <=> Acetate + L-Citrulline (R09107, EC 3.5.1.16). Catalysed by acetylornithine deacetylase: AKI39_07615, AKI39_12965.
- L-Threonine => 2-Oxobutanoate. L-Threonine <=> 2-Oxobutanoate + Ammonia (R00996, EC 4.3.1.19). Catalysed by threonine dehydratase: AKI39_18445, AKI39_20740, AKI39_22475.
- L-Methionine => S-Adenosyl-L-methionine. Orthophosphate + Diphosphate + S-Adenosyl-L-methionine <=> ATP + L-Methionine + H2O (R00177, EC 2.5.1.6). Catalysed by S-adenosylmethionine synthetase: AKI39_23385.
- S-Adenosyl-L-homocysteine => S-Ribosyl-L-homocysteine. S-Adenosyl-L-homocysteine + H2O <=> S-Ribosyl-L-homocysteine + Adenine (R00194, EC 3.2.2.9). Catalysed by adenosylhomocysteine nucleosidase: AKI39_02180.
- L-Arginine => L-Ornithine + Urea. L-Arginine + H2O <=> L-Ornithine + Urea (R00551, EC 3.5.3.1). Catalysed by arginase: AKI39_14070.
- (R)-2-Hydroxybutane-1,2,4-tricarboxylate => (Z)-But-1-ene-1,2,4-tricarboxylate. (R)-2-Hydroxybutane-1,2,4-tricarboxylate <=> (Z)-But-1-ene-1,2,4-tricarboxylate + H2O (R03444, EC 4.2.1.114). Catalysed by methanogen homoaconitase small subunit: AKI39_19115.
- (Z)-But-1-ene-1,2,4-tricarboxylate => Homoisocitrate. Homoisocitrate <=> (Z)-But-1-ene-1,2,4-tricarboxylate + H2O (R04371, EC 4.2.1.114). Catalysed by methanogen homoaconitase small subunit: AKI39_19115.
- (R)-2-Hydroxybutane-1,2,4-tricarboxylate <=> Homoisocitrate (R09720, EC 4.2.1.114). Catalysed by methanogen homoaconitase small subunit: AKI39_19115.
- D-Fructose 1,6-bisphosphate <=> D-Glyceraldehyde 3-phosphate. D-Fructose 1,6-bisphosphate <=> Glycerone phosphate + D-Glyceraldehyde 3-phosphate (R01068, EC 4.1.2.13). Catalysed by fructose-bisphosphate aldolase, class II: AKI39_04515.
- Prephenate => L-Arogenate. Oxaloacetate + L-Arogenate <=> L-Aspartate + Prephenate (R01731, EC 2.6.1.57). Catalysed by aromatic-amino-acid transaminase: AKI39_15405.
- L-Arogenate => L-Phenylalanine. L-Arogenate <=> L-Phenylalanine + H2O + CO2 (R00691, EC 4.2.1.51, 4.2.1.91). Catalysed by cyclohexadienyl dehydratase: AKI39_04160; chorismate mutase / prephenate dehydratase: AKI39_17155.
- L-Serine => O-Acetyl-L-serine. L-Serine + Acetyl-CoA <=> O-Acetyl-L-serine + CoA (R00586, EC 2.3.1.30). Catalysed by serine O-acetyltransferase: AKI39_07400.
- D-Ribose 5-phosphate => 5-Phospho-alpha-D-ribose 1-diphosphate. ATP + D-Ribose 5-phosphate <=> AMP + 5-Phospho-alpha-D-ribose 1-diphosphate (R01049, EC 2.7.6.1). Catalysed by ribose-phosphate pyrophosphokinase: AKI39_02410.
- L-Aspartate 4-semialdehyde => L-2,4-Diaminobutanoate. L-Glutamate + L-Aspartate 4-semialdehyde <=> 2-Oxoglutarate + L-2,4-Diaminobutanoate (R06977, EC 2.6.1.76). Catalysed by diaminobutyrate-2-oxoglutarate transaminase: AKI39_08435.
- 3-Methyl-2-oxobutanoic acid => alpha-Isopropylmalate. alpha-Isopropylmalate + CoA <=> Acetyl-CoA + 3-Methyl-2-oxobutanoic acid + H2O (R01213, EC 2.3.3.13). Catalysed by 2-isopropylmalate synthase: AKI39_00760.
- alpha-Isopropylmalate => (2R,3S)-3-Isopropylmalate. (2R,3S)-3-Isopropylmalate <=> alpha-Isopropylmalate (R10170, EC 4.2.1.33). Catalysed by 3-isopropylmalate/(R)-2-methylmalate dehydratase large subunit: AKI39_01170, AKI39_02035, AKI39_06400, AKI39_07065, AKI39_09060, AKI39_11345, AKI39_19110, AKI39_20935, AKI39_22230; 3-isopropylmalate/(R)-2-methylmalate dehydratase small subunit: AKI39_01165, AKI39_02040, AKI39_06405, AKI39_07070, AKI39_09065, AKI39_20930, AKI39_22225.
- (2R,3S)-3-Isopropylmalate => 4-Methyl-2-oxopentanoate. (2R,3S)-3-Isopropylmalate + NAD+ <=> 4-Methyl-2-oxopentanoate + CO2 + NADH + H+ (R10052, EC 1.1.1.85). Catalysed by 3-isopropylmalate dehydrogenase: AKI39_02045, AKI39_09070, AKI39_11195, AKI39_18130, AKI39_22220.
- L-Aspartate <=> Oxaloacetate. L-Aspartate + 2-Oxoglutarate <=> Oxaloacetate + L-Glutamate (R00355, EC 2.6.1.1). Catalysed by aspartate aminotransferase: AKI39_10135.
- L-Glutamate => L-Glutamine. ATP + L-Glutamate + Ammonia <=> ADP + Orthophosphate + L-Glutamine (R00253, EC 6.3.1.2). Catalysed by glutamine synthetase: AKI39_09245, glnA (AKI39_13880), AKI39_24590.
- L-Glutamine => L-Glutamate. 2 L-Glutamate + NADP+ <=> L-Glutamine + 2-Oxoglutarate + NADPH + H+ (R00114, EC 1.4.1.13). Catalysed by glutamate synthase (NADPH) large chain: AKI39_00495; glutamate synthase (NADPH) small chain: gltD (AKI39_00500).
- L-Threonine <=> Glycine. L-Threonine <=> Glycine + Acetaldehyde (R00751, EC 4.1.2.48). Catalysed by threonine aldolase: AKI39_07885, AKI39_08695.
- Glycine <=> L-Serine. 5,10-Methylenetetrahydrofolate + Glycine + H2O <=> Tetrahydrofolate + L-Serine (R00945, EC 2.1.2.1). Catalysed by glycine hydroxymethyltransferase: glyA (AKI39_03015).
- L-Serine => Pyruvate. L-Serine <=> Pyruvate + Ammonia (R00220, EC 4.3.1.17, 4.3.1.19). Catalysed by L-serine dehydratase: AKI39_16625; threonine dehydratase: AKI39_18445, AKI39_20740, AKI39_22475.
- L-Ornithine => L-Proline. L-Ornithine <=> L-Proline + Ammonia (R00671, EC 4.3.1.12). Catalysed by ornithine cyclodeaminase: AKI39_08735.
- (S)-1-Pyrroline-5-carboxylate => L-Proline. L-Proline + NAD+ <=> (S)-1-Pyrroline-5-carboxylate + NADH + H+ (R01248, EC 1.5.1.2). Catalysed by pyrroline-5-carboxylate reductase: AKI39_14035.
- O-Acetyl-L-serine => S-Sulfo-L-cysteine. O-Acetyl-L-serine + Thiosulfate <=> S-Sulfo-L-cysteine + Acetate (R03132, EC 2.5.1.144). Catalysed by S-sulfo-L-cysteine synthase (O-acetyl-L-serine-dependent): AKI39_17095.
- L-Histidinol => L-Histidine. L-Histidinol + 2 NAD+ + H2O <=> L-Histidine + 2 NADH + 2 H+ (R01158, EC 1.1.1.23). Catalysed by histidinol dehydrogenase: AKI39_00570.
- L-Leucine <=> 4-Methyl-2-oxopentanoate. L-Leucine + 2-Oxoglutarate <=> 4-Methyl-2-oxopentanoate + L-Glutamate (R01090, EC 2.6.1.42). Catalysed by branched-chain amino acid aminotransferase: AKI39_04910.

This pathway is Biosynthesis of amino acids - Bordetella sp. H567.
KEGG pathway boh01230
Class: Pathway map

## Modules complete in this genome
- Valine/isoleucine biosynthesis, pyruvate => valine / 2-oxobutanoate => isoleucine (M00019)
- Serine biosynthesis, glycerate-3P => serine (M00020)
- Shikimate pathway, phosphoenolpyruvate + erythrose-4P => chorismate (M00022)
- Tryptophan biosynthesis, chorismate => tryptophan (M00023)
- Phenylalanine biosynthesis, chorismate => phenylpyruvate => phenylalanine (M00024)
- Tyrosine biosynthesis, chorismate => HPP => tyrosine (M00025)
- Histidine biosynthesis, PRPP => histidine (M00026)
- Ornithine biosynthesis, glutamate => ornithine (M00028)
- Ectoine biosynthesis, aspartate => ectoine (M00033)
- Citrate cycle, first carbon oxidation, oxaloacetate => 2-oxoglutarate (M00010)
- Glycolysis, core module involving three-carbon compounds (M00002)
- PRPP biosynthesis, ribose-5P => PRPP (M00005)
- Pentose phosphate pathway, non-oxidative phase, fructose-6P => ribose-5P (M00007)
- Proline biosynthesis, glutamate => proline (M00015)
- Lysine biosynthesis, succinyl-DAP pathway, aspartate => lysine (M00016)
- Threonine biosynthesis, aspartate => homoserine => threonine (M00018)
- Isoleucine biosynthesis, threonine => 2-oxobutanoate => isoleucine (M00570)
- Leucine biosynthesis, 2-oxoisovalerate => 2-oxoisocaproate (M00432)
- Arginine biosynthesis, ornithine => arginine (M00844)
